One subsystem of AGORA2 Staphylococcus aureus subsp aureus LCT SA112, a genome-scale metabolic model of Staphylococcus aureus subsp aureus LCT SA112, version 2.01: 13 reactions and 16 genes.

1. N-Acetylneuraminate lyase, EC 4.1.3.3
   N-acetylneuraminate -> N-acetyl-D-mannosamine + Pyruvate  (cytosol)
   Genes: UY5_RS0112960

2. N-Acetyl-D-Mannosamine Kinase, EC 2.7.1.60
   N-acetyl-D-mannosamine + ATP -> N-acetyl-D-mannosamine 6-phosphate(2-) + ADP + proton  (cytosol)
   Genes: UY5_RS0112965

3. N-acetylmannosamine 6-phosphate epimerase, EC 5.1.3.9
   N-acetyl-D-mannosamine 6-phosphate(2-) <-> N-acetyl-D-glucosamine 6-phosphate(2-)  (cytosol)
   Genes: UY5_RS0112975

4. N-Acetylglucosamine-6-Phosphate Deacetylase, EC 3.5.1.25
   N-acetyl-D-glucosamine 6-phosphate(2-) + Water -> Acetate + D-Glucosamine 6-phosphate  (cytosol)
   Genes: UY5_RS0101035

5. Glucosamine-6-Phosphate Deaminase, EC 3.5.99.6
   D-Glucosamine 6-phosphate + Water -> D-Fructose 6-phosphate + Ammonium  (cytosol)
   Genes: UY5_RS0100340

6. Glutamine-Fructose-6-Phosphate Transaminase, EC 2.6.1.16
   D-Fructose 6-phosphate + L-glutamine -> D-Glucosamine 6-phosphate + L-glutamate  (cytosol)
   Genes: 1163749.3.1559.peg

7. UDP-N-acetyl-D-glucosamine 2-epimerase (Hydrolysis), EC 3.2.1.183, 5.1.3.14, 5.1.3.7
   Water + UDP-N-acetyl-alpha-D-glucosamine(2-) <-> N-acetyl-D-mannosamine + proton + UDP  (cytosol)
   Genes: UY5_RS0112130 or UY5_RS0112175 or UY5_RS0108385

8. UDP-N-Acetylglucosamine Diphosphorylase, EC 2.7.7.23
   N-Acetyl-D-glucosamine 1-phosphate + proton + UTP -> Diphosphate + UDP-N-acetyl-alpha-D-glucosamine(2-)  (cytosol)
   Genes: 1163749.3.2535_5_4.peg

9. UDP-N-acetylglucosamine 2-epimerase, EC 5.1.3.14
   UDP-N-acetyl-alpha-D-glucosamine(2-) <-> UDP-N-acetyl-D-mannosamine  (cytosol)
   Genes: UY5_RS0108385 or UY5_RS0112175 or UY5_RS0112130

10. beta-1,4-N-acetylmannosaminyltransferase, EC 2.4.1.187
   UDP-N-acetyl-D-mannosamine + Undecaprenyl diphospho N-acetyl-glucosamine <-> N-Acetyl-beta-D-mannosaminyl-1,4-N-acetyl-D- glucosaminyldiphosphoundecaprenol + proton + UDP  (cytosol)
   Genes: UY5_RS0100690

11. UDP-N-acetyl-D-mannosamine oxidoreductase, EC 1.1.1.336
   Water + 2 Nicotinamide adenine dinucleotide + UDP-N-acetyl-D-mannosamine -> 3 proton + 2 Nicotinamide adenine dinucleotide - reduced + UDP-N-acetyl-D-mannosaminouronate  (cytosol)
   Genes: UY5_RS0112170

12. UDP-N-Acetylglucosamine 4-Epimerase, EC 5.1.3.7
   UDP-N-acetyl-alpha-D-glucosamine(2-) <-> UDP-N-acetyl-D-galactosamine(2-)  (cytosol)
   Genes: UY5_RS0111990 or UY5_RS0112165

13. UDP-N-acetylglucosamine 1-carboxyvinyltransferase (EC 2.5.1.7)
   Phosphoenolpyruvate + UDP-N-acetyl-alpha-D-glucosamine(2-) <-> hydrogenphosphate + UDP-N-acetyl-3-O-(1-carboxyvinyl)-D-glucosamine  (cytosol)
   Genes: UY5_RS0108325 or UY5_RS0108455

Subsystem: Aminosugar metabolism